One subsystem of model_bp3 (SystemsBioinformatics/pub-data), a genome-scale metabolic model of an organism or community that the file does not name: 27 reactions and 26 genes.

1. R07136 ((2R)-3-Sulfolactate+NAD+<=>3-Sulfopyruvate+NADH+H+)
   (2R)-3-Sulfolactate + NAD+ <=> 3-Sulfopyruvate + NADH + H+  (C 00001)
   Genes: BP2365
   KEGG R07136

2. R02433 (L-Cysteate+2-Oxoglutarate<=>3-Sulfopyruvate+L-Glutamate)
   2-Oxoglutarate + L-Cysteate <=> L-Glutamate + 3-Sulfopyruvate  (C 00001)
   Genes: BP1319 or BP2292
   KEGG R02433

3. R10993 (ATP+L-Glutamate+(S)-2-Aminobutanoate<=>ADP+Orthophosphate+gamma-L-Glutamyl-L-2-aminobutyrate)
   L-Glutamate + (S)-2-Aminobutanoate + ATP <=> gamma-L-Glutamyl-L-2-aminobutyrate + Orthophosphate + ADP  (C 00001)
   Genes: BP2232 or BP0598
   KEGG R10993

4. R10994 (ATP+gamma-L-Glutamyl-L-2-aminobutyrate+Glycine<=>ADP+Orthophosphate+Ophthalmate)
   gamma-L-Glutamyl-L-2-aminobutyrate + ATP + Glycine <=> Ophthalmate + Orthophosphate + ADP  (C 00001)
   Genes: BP1499
   KEGG R10994

5. R07396 (4-Methylthio-2-oxobutanoicacid+L-Glutamate<=>L-Methionine+2-Oxoglutarate)
   L-Glutamate + 4-Methylthio-2-oxobutanoic acid <=> 2-Oxoglutarate + L-Methionine  (C 00001)
   Genes: BP2858
   KEGG R07396

6. R10991 ((S)-2-Aminobutanoate+2-Oxoglutarate<=>2-Oxobutanoate+L-Glutamate)
   2-Oxoglutarate + (S)-2-Aminobutanoate <=> L-Glutamate + 2-Oxobutanoate  (C 00001)
   Genes: BP3571
   KEGG R10991

7. R10992 (L-Alanine+2-Oxobutanoate<=>Pyruvate+(S)-2-Aminobutanoate)
   2-Oxobutanoate + L-Alanine <=> (S)-2-Aminobutanoate + Pyruvate  (C 00001)
   Genes: BP3685
   KEGG R10992

8. R00782 (L-Cysteine+H2O<=>Hydrogensulfide+Pyruvate+Ammonia)
   L-Cysteine + H2O <=> Ammonia + Pyruvate + Hydrogen sulfide  (C 00001)
   Genes: BP0815 or BP0112
   KEGG R00782

9. R02408 (L-Cystine+H2O<=>Pyruvate+Ammonia+Thiocysteine)
   L-Cystine + H2O <=> Thiocysteine + Ammonia + Pyruvate  (C 00001)
   Genes: BP0112 or BP0815
   KEGG R02408

10. R01286 (L-Cystathionine+H2O<=>L-Homocysteine+Ammonia+Pyruvate)
   L-Cystathionine + H2O <=> L-Homocysteine + Ammonia + Pyruvate  (C 00001)
   Genes: BP0815 or BP0112
   KEGG R01286

11. R04405 (5-Methyltetrahydropteroyltri-L-glutamate+L-Homocysteine<=>Tetrahydropteroyltri-L-glutamate+L-Methionine)
   L-Homocysteine + 5-Methyltetrahydropteroyltri-L-glutamate <=> Tetrahydropteroyltri-L-glutamate + L-Methionine  (C 00001)
   Genes: BP2543
   KEGG R04405

12. R00177 (Orthophosphate+Diphosphate+S-Adenosyl-L-methionine<=>ATP+L-Methionine+H2O)
   S-Adenosyl-L-methionine + Orthophosphate + Diphosphate <=> L-Methionine + ATP + H2O  (C 00001)
   Genes: BP3071
   KEGG R00177

13. R00897 (O-Acetyl-L-serine+Hydrogensulfide<=>L-Cysteine+Acetate)
   O-Acetyl-L-serine + Hydrogen sulfide <=> L-Cysteine + Acetate  (C 00001)
   Genes: BP0958
   KEGG R00897

14. R00893 (L-Cysteine+Oxygen<=>3-Sulfino-L-alanine)
   L-Cysteine + Oxygen <=> 3-Sulfino-L-alanine  (C 00001)
   Genes: BP3320 or BP2871
   KEGG R00893

15. R02619 (3-Sulfino-L-alanine+2-Oxoglutarate<=>3-Sulfinylpyruvate+L-Glutamate)
   3-Sulfino-L-alanine + 2-Oxoglutarate <=> 3-Sulfinylpyruvate + L-Glutamate  (C 00002)
   Genes: BP2292 or BP1319
   KEGG R02619

16. R00895 (L-Cysteine+2-Oxoglutarate<=>Mercaptopyruvate+L-Glutamate)
   L-Cysteine + 2-Oxoglutarate <=> Mercaptopyruvate + L-Glutamate  (C 00002)
   Genes: BP2292 or BP1319
   KEGG R00895

17. R00896 (L-Cysteine+2-Oxoglutarate<=>Mercaptopyruvate+Glutamate)
   L-Cysteine + 2-Oxoglutarate <=> Glutamate + Mercaptopyruvate  (C 00002)
   Genes: BP2292 or BP1319
   KEGG R00896

18. R03105 (Mercaptopyruvate+Thioredoxin<=>Hydrogensulfide+Pyruvate+Thioredoxindisulfide)
   Mercaptopyruvate + Thioredoxin <=> Hydrogen sulfide + Thioredoxin disulfide + Pyruvate  (C 00002)
   Genes: BP2280
   KEGG R03105

19. R02025 (L-Methionine+Thioredoxindisulfide+H2O<=>L-MethionineS-oxide+Thioredoxin)
   Thioredoxin disulfide + L-Methionine + H2O <=> Thioredoxin + L-Methionine S-oxide  (C 00002)
   Genes: BP3686
   KEGG R02025

20. R00586 (L-Serine+Acetyl-CoA<=>O-Acetyl-L-serine+CoA)
   L-Serine + Acetyl-CoA <=> O-Acetyl-L-serine + CoA  (C 00001)
   Genes: BP1972
   KEGG R00586

21. R00590 (L-Serine<=>Dehydroalanine+H2O)
   L-Serine <=> Dehydroalanine + H2O  (C 00001)
   Genes: BP1258
   KEGG R00590

22. R01920 (S-Adenosylmethioninamine+Putrescine<=>5'-Methylthioadenosine+Spermidine)
   Putrescine + S-Adenosylmethioninamine <=> 5''-Methylthioadenosine + Spermidine  (C 00001)
   Genes: BP1657 or BP2060
   KEGG R01920

23. R02869 (S-Adenosylmethioninamine+Spermidine<=>5'-Methylthioadenosine+Spermine)
   S-Adenosylmethioninamine + Spermidine <=> Spermine + 5''-Methylthioadenosine  (C 00001)
   Genes: BP1657 or BP2060
   KEGG R02869

24. R00654 (L-Methionine+H2O<=>Methanethiol+Ammonia+2-Oxobutanoate)
   L-Methionine + H2O <=> Ammonia + 2-Oxobutanoate + Methanethiol  (C 00002)
   Genes: BP3528
   KEGG R00654

25. R01777 (Succinyl-CoA+L-Homoserine<=>CoA+O-Succinyl-L-homoserine)
   L-Homoserine + Succinyl-CoA <=> O-Succinyl-L-homoserine + CoA  (C 00001)
   Genes: BP0047
   KEGG R01777

26. R00480 (ATP+L-Aspartate<=>ADP+4-Phospho-L-aspartate)
   L-Aspartate + ATP <=> 4-Phospho-L-aspartate + ADP  (C 00001)
   Genes: BP1913
   KEGG R00480

27. R00192 (S-Adenosyl-L-homocysteine+H2O<=>Adenosine+L-Homocysteine)
   S-Adenosyl-L-homocysteine + H2O <=> Adenosine + L-Homocysteine  (C 00002)
   Genes: BP3068
   KEGG R00192

Subsystem: Cysteine and methionine metabolism